Terpenoid backbone biosynthesis in Granulicatella adiacens ATCC 49175
Subsystem of AGORA 1.03 Granulicatella adiacens ATCC 49175, a genome-scale metabolic model of Granulicatella adiacens ATCC 49175. It holds 10 reactions and 3 genes.

1. 1-deoxy-D-xylulose 5-phosphate synthase (DXPS), EC 2.2.1.7
   Glyceraldehyde 3-phosphate + H+ + pyruvate -> CO2 + 1-deoxy-D-xylulose 5-phosphate  (cytosol)

2. 1-deoxy-D-xylulose reductoisomerase (DXPRIi), EC 1.1.1.267
   1-deoxy-D-xylulose 5-phosphate + H+ + NADPH -> 2-C-methyl-D-erythritol 4-phosphate + NADP+  (cytosol)

3. 2-C-methyl-D-erythritol 4-phosphate cytidylyltransferase (MEPCT), EC 2.7.7.60
   2-C-methyl-D-erythritol 4-phosphate + CTP + H+ -> 4-(cytidine 5-diphospho)-2-C-methyl-D-erythritol + Diphosphate  (cytosol)
   Genes: g.2710.peg.24

4. 4-(cytidine 5-diphospho)-2-C-methyl-D-erythritol kinase (CDPMEK), EC 2.7.1.148
   4-(cytidine 5-diphospho)-2-C-methyl-D-erythritol + ATP -> 2-phospho-4-(cytidine 5-diphospho)-2-C-methyl-D-erythritol + ADP + H+  (cytosol)

5. 2-C-methyl-D-erythritol 2,4-cyclodiphosphate synthase (MECDPS), EC 4.6.1.12
   2-phospho-4-(cytidine 5-diphospho)-2-C-methyl-D-erythritol -> 2-C-methyl-D-erythritol 2,4-cyclodiphosphate + CMP  (cytosol)

6. 2C-methyl-D-erythritol 2,4 cyclodiphosphate dehydratase (MECDPDH2)
   2-C-methyl-D-erythritol 2,4-cyclodiphosphate + NADH -> 1-hydroxy-2-methyl-2-(E)-butenyl 4-diphosphate + H2O + NAD+  (cytosol)

7. 1-hydroxy-2-methyl-2-(E)-butenyl 4-diphosphate reductase (dmpp) (DMPPS), EC 1.17.1.2
   1-hydroxy-2-methyl-2-(E)-butenyl 4-diphosphate + H+ + NADH -> Dimethylallyl diphosphate + H2O + NAD+  (cytosol)

8. geranylgeranyltranstransferase (GGTT), EC 2.5.1.81
   2-trans,6-trans,10-trans-geranylgeranyl diphosphate(3-) + Isopentenyl diphosphate -> all-trans-Pentaprenyl diphosphate + Diphosphate  (cytosol)
   Genes: g.2710.peg.1071 or g.2710.peg.1782

9. trans-pentaprenyltranstransferase (PPTT), EC 2.5.1.-
   Isopentenyl diphosphate + all-trans-Pentaprenyl diphosphate -> all-trans-Hexaprenyl diphosphate + Diphosphate  (cytosol)
   Genes: g.2710.peg.1071 or g.2710.peg.1782

10. trans-hexaprenyltranstransferase (HEXTT), EC 2.5.1.-
   all-trans-Hexaprenyl diphosphate + Isopentenyl diphosphate -> all-trans-Heptaprenyl diphosphate + Diphosphate  (cytosol)
   Genes: g.2710.peg.1782 and g.2710.peg.1071

Genes: g.2710.peg.1071, g.2710.peg.1782, g.2710.peg.24